MDA_MB_435_Zielinski_2017_core (PhysiCelldFBA/dfba_sbml_models): Purine and Pyrimidine Biosynthesis
Organism: Homo sapiens
14 reactions and 12 genes.
The model file names no subsystems; reactions are grouped by the subsystem or pathway that their identifiers have in BiGG, VMH, KEGG or MetaCyc, so a group may be only a fragment of its pathway.

- L-Aspartate + GTP + IMP -> N6-(1,2-Dicarboxyethyl)-AMP + GDP + 2 H+ + Phosphate in the cytosol. adenylosuccinate synthase (EC 6.3.4.4), encoded by ADSS2 or ADSS1 or ADSS1.
- 10-Formyltetrahydrofolate + 5-Amino-1-(5-Phospho-D-ribosyl)imidazole-4-carboxamide <-> 5-Formamido-1-(5-phospho-D-ribosyl)imidazole-4-carboxamide + 5,6,7,8-Tetrahydrofolate in the cytosol. phosphoribosylaminoimidazolecarboxamide formyltransferase (EC 2.1.2.3), encoded by ATIC.
- H2O + IMP <-> 5-Formamido-1-(5-phospho-D-ribosyl)imidazole-4-carboxamide in the cytosol. IMP cyclohydrolase (EC 2.1.2.3, 3.5.4.10), encoded by ATIC.
- 10-Formyltetrahydrofolate + N1-(5-Phospho-D-ribosyl)glycinamide <-> N2-Formyl-N1-(5-phospho-D-ribosyl)glycinamide + H+ + 5,6,7,8-Tetrahydrofolate in the cytosol. phosphoribosylglycinamide formyltransferase (EC 2.1.2.2), encoded by GART or GART.
- ATP + N2-Formyl-N1-(5-phospho-D-ribosyl)glycinamide + L-Glutamine + H2O -> ADP + 2-(Formamido)-N1-(5-phospho-D-ribosyl)acetamidine + L-Glutamate + H+ + Phosphate in the cytosol. phosphoribosylformylglycinamidine synthase (EC 6.3.5.3), encoded by PFAS.
- ATP + 2-(Formamido)-N1-(5-phospho-D-ribosyl)acetamidine -> ADP + 5-amino-1-(5-phospho-D-ribosyl)imidazole + 2 H+ + Phosphate in the cytosol. phosphoribosylaminoimidazole synthase (EC 6.3.3.1), encoded by GART or GART.
- ATP + L-Glutamine + H2O + UTP -> ADP + CTP + L-Glutamate + 2 H+ + Phosphate in the cytosol. CTP synthase (glutamine) (EC 6.3.4.2), encoded by CTPS2 or CTPS2.
- (S)-Dihydroorotate + H2O <-> N-Carbamoyl-L-aspartate + H+ in the cytosol. dihydroorotase (EC 3.5.2.3), encoded by CAD.
- H2O + IMP + NAD+ -> H+ + NADH + Xanthosine 5'-phosphate in the cytosol. IMP dehydrogenase (EC 1.1.1.205), encoded by IMPDH1 or IMPDH1 or IMPDH2.
- ATP + L-Glutamine + H2O + Xanthosine 5'-phosphate -> AMP + L-Glutamate + GMP + 2 H+ + Diphosphate in the cytosol. GMP synthase (EC 6.3.5.2), encoded by GMPS.
- H+ + Orotidine 5'-phosphate -> CO2 + UMP in the cytosol. orotidine-5'-phosphate decarboxylase (EC 4.1.1.23), encoded by UMPS.
- Orotidine 5'-phosphate + Diphosphate <-> Orotate + 5-Phospho-alpha-D-ribose 1-diphosphate in the cytosol. orotate phosphoribosyltransferase (EC 2.4.2.10), encoded by UMPS.
- L-Glutamine + H2O + 5-Phospho-alpha-D-ribose 1-diphosphate -> L-Glutamate + Diphosphate + 5-Phospho-beta-D-ribosylamine in the cytosol. glutamine phosphoribosyldiphosphate amidotransferase (EC 2.4.2.14), encoded by PPAT.
- ATP + Glycine + 5-Phospho-beta-D-ribosylamine <-> ADP + N1-(5-Phospho-D-ribosyl)glycinamide + H+ + Phosphate in the cytosol. phosphoribosylglycinamide synthase (EC 6.3.4.13), encoded by GART or GART.

Genes: ADSS2, ADSS1, ATIC, CTPS2, CAD, GART, PPAT, GMPS, IMPDH1, IMPDH2, UMPS, PFAS